nicotine biosynthesis in Hyphomicrobium nitrativorans
Subsystem of Hyphomicrobium-nitrativorans (paromita98/RECONSTRUCTION-OF-GENOME-SCALE-METABOLIC-MODEL), a genome-scale metabolic model of Hyphomicrobium nitrativorans. It holds 5 reactions and 3 genes.

1. L-Aspartic acid:oxygen oxidoreductase (deaminating) (rxn00262_c0), EC 1.4.3.16
   H2O + O2 + L-Aspartate => H2O2 + NH3 + Oxaloacetate  (cytosol)
   Genes: NC_022997_1_1402092_1403522 or NC_022997_1_384419_382635
   KEGG R00357; MetaNetX MNXR96088

2. L-aspartate:oxygen oxidoreductase (rxn00338_c0), EC 1.4.3.16
   O2 + L-Aspartate => H+ + H2O2 + Iminoaspartate  (cytosol)
   Genes: NC_022997_1_1402092_1403522 or NC_022997_1_384419_382635
   KEGG R00481; MetaNetX MNXR96094

3. glycerone phosphate:iminosuccinate alkyltransferase (cyclizing) (rxn02988_c0), EC 2.5.1.72
   Iminoaspartate + Glycerone-phosphate => 2 H2O + Phosphate + Quinolinate  (cytosol)
   Genes: NC_022997_1_1400718_1401593
   KEGG R04292; MetaNetX MNXR103400

4. Nicotinate-nucleotide:pyrophosphate phosphoribosyltransferase (carboxylating) (rxn02402_c0), EC 2.4.2.19
   H+ + PRPP + Quinolinate => CO2 + PPi + Nicotinate ribonucleotide  (cytosol)
   KEGG R03348; MetaNetX MNXR101980

5. L-aspartate : fumarate oxidoreductase (deaminating) (rxn08168_c0), EC 1.4.3.16
   L-Aspartate + Fumarate => H+ + Succinate + Iminoaspartate  (cytosol)
   Genes: NC_022997_1_1402092_1403522 or NC_022997_1_384419_382635

Genes: NC_022997_1_1402092_1403522, NC_022997_1_384419_382635, NC_022997_1_1400718_1401593